One subsystem of AGORA2 Streptococcus pneumoniae GA49138, a genome-scale metabolic model of Streptococcus pneumoniae GA49138, version 2.01: 8 reactions and 1 gene.

1. a-galactosidase (melibiose), EC 3.2.1.22
   H2O + Melibiose => D-Galactose + D-glucose  (cytosol)
   Genes: SPAR110_RS11850
   MetaNetX MNXR93706

2. a-galactosidase (stachyose), EC 3.2.1.22
   H2O + Stachyose <=> D-Galactose + Raffinose  (cytosol)
   Genes: SPAR110_RS11850
   MetaNetX MNXR35877

3. Raffinose galactohydrolase, EC 3.2.1.22
   H2O + Raffinose => D-Galactose + Sucrose  (cytosol)
   Genes: SPAR110_RS11850
   MetaNetX MNXR32322

4. sucrose hydrolyzing enzyme, EC 3.2.1.26
   H2O + Sucrose => D-Fructose + D-glucose  (cytosol)
   MetaNetX MNXR93687

5. Inulin degradation by beta-2->1-fructanase
   29 H2O + Chicory inulin => 29 D-Fructose + D-glucose  (cytosol)

6. Beta-2-1 fructan degradation, extracellular, EC 3.2.1.65
   2 H2O + Kestose (2 fru, 1 glc inulin-type fructo-oligosaccharide) => 2 D-Fructose + D-glucose  (extracellular space)

7. Beta-2-1 fructan degradation, extracellular, EC 3.2.1.65
   4 H2O + Kestopentaose (4 fru, 1 glc inulin-type fructo-oligosaccharide) => 4 D-Fructose + D-glucose  (extracellular space)

8. Beta-2-1 fructan degradation, extracellular, EC 3.2.1.65
   3 H2O + Kestotetraose (3 fru, 1 glc inulin-type fructo-oligosaccharide) => 3 D-Fructose + D-glucose  (extracellular space)

Subsystem: Plant polysaccharide degradation